One subsystem of 1386968.3 (emmamglass/Bacterial_Pathogens_GENRE_Database), a genome-scale metabolic model of Francisella tularensis subsp. novicida PA10-7858: 7 reactions and 9 genes.
The model file names no subsystems; reactions are grouped by the subsystem or pathway that their identifiers have in BiGG, VMH, KEGG or MetaCyc, so a group may be only a fragment of its pathway.
Identifiers like ftd:AS84_855 are KEGG genes, often of other species, which seem to stand in for this genome's matching genes.

- NAD + CoA + 2-Oxoadipate <-> Glutaryl-CoA + NADH + CO2 in the cytosol. 2-Oxoadipate Dehydrogenase Complex (EC 1.2.4.2, 1.8.1.4, 2.3.1.61), encoded by ftd:AS84_855.
- Indole-3-acetamide + H2O -> Indoleacetate + NH3 in the cytosol. Indole Acetamide Hydrolase (EC 3.5.1.4), encoded by lagg:B0E33_10030 or vei:Veis_0353.
- Indoleacetaldehyde + H2O + NAD <-> NADH + 2 H+ + Indoleacetate in the cytosol. Indole-3-acetaldehyde:NAD+ oxidoreductase (EC 1.2.1.3), encoded by ftn:FTN_0963 or sld:T261_0279.
- 5-Hydroxyindoleacetaldehyde + H2O + NAD <-> 5-Hydroxyindoleacetate + NADH + 2 H+ in the cytosol. 5-Hydroxyindoleacetaldehyde:NAD+ oxidoreductase (EC 1.2.1.3), encoded by ftn:FTN_0963 or sld:T261_0279.
- Indolepyruvate + H+ <-> CO2 + Indoleacetaldehyde in the cytosol. Indolepyruvate Decarboxylase (EC 4.1.1.43, 4.1.1.74), encoded by fph:Fphi_1598 or fcf:FNFX1_0108.
- o-Aminomuconate + H2O -> 4-Oxalocrotonate + NH3 in the cytosol. 2-Aminomuconate Aminohydrolase (EC 3.5.99.5), encoded by mmai:sS8_3505.
- 2 3-Hydroxyanthranilate + 4 O2 -> 2 O2- + Cinnavalininate + 2 H2O2 + 2 H+ in the cytosol. Hydorogen-peroxide:hydrogen-peroxide oxidoreductase (EC 1.11.1.21, 1.11.1.6), encoded by ftd:AS84_42.

Genes: ftd:AS84_855, lagg:B0E33_10030, vei:Veis_0353, ftn:FTN_0963, sld:T261_0279, fph:Fphi_1598, fcf:FNFX1_0108, mmai:sS8_3505, ftd:AS84_42

Subsystem: Tryptophan metabolism